One subsystem of fwgem Ectocarpus sp6 SP, a genome-scale metabolic model of Ectocarpus: 8 reactions and 43 genes.

1. 6-phosphofructokinase (pyrophosphate)
   β-D-fructofuranose 6-phosphate + diphosphate ⇌ H+ + phosphate + β-D-fructofuranose 1,6-bisphosphate  (cytosol)
   Genes: Ecto_sp6_S_contig31_9441_1

2. 1,6-Diphosphofructose aldolase
   β-D-fructofuranose 1,6-bisphosphate ⇌ D-glyceraldehyde 3-phosphate + glycerone phosphate  (cytosol)
   Genes: (Ecto_sp6_S_contig39_11072_1) or (Ecto_sp6_S_contig64_15276_1) or (Ecto_sp6_S_contig9_18157_1) or (Ecto_sp6_S_contig27_8200_1) or (Ecto_sp6_S_contig23_7218_1) or (Ecto_sp6_S_contig10_429_1) or (Ecto_sp6_S_contig104_961_1) or (Ecto_sp6_S_contig41_11887_1) or (Ecto_sp6_S_contig115_1728_1)

3. D-Glyceraldehyde-3-phosphate ketol-isomerase
   D-glyceraldehyde 3-phosphate ⇌ glycerone phosphate  (cytosol)
   Genes: (Ecto_sp6_S_contig413_12010_1 and Ecto_sp6_S_contig5_13169_1) or (Ecto_sp6_S_contig43_12181_1) or (Ecto_sp6_S_contig71_16279_1) or (Ecto_sp6_S_contig5_13169_1) or (Ecto_sp6_S_contig413_12010_1)

4. D-Glyceraldehyde-3-phosphate:NAD+ oxidoreductase(phosphorylating)
   D-glyceraldehyde 3-phosphate + phosphate + NAD+ ⇌ H+ + 3-phospho-D-glyceroyl phosphate + NADH  (cytosol)
   Genes: (Ecto_sp6_S_contig95_18599_1) or (Ecto_sp6_S_contig62_15058_1) or (Ecto_sp6_S_contig12_2167_1) or (Ecto_sp6_S_contig136_3276_1) or (Ecto_sp6_S_contig65_15366_1) or (Ecto_sp6_S_contig71_16279_1) or (Ecto_sp6_S_contig413_12010_1 and Ecto_sp6_S_contig5_13169_1) or (Ecto_sp6_S_contig136_3276_1 and Ecto_sp6_S_contig95_18599_1)

5. ATP:3-phospho-D-glycerate 1-phosphotransferase
   3-phospho-D-glycerate + ATP ⇌ 3-phospho-D-glyceroyl phosphate + ADP  (cytosol)
   Genes: (Ecto_sp6_S_contig85_17681_1) or (Ecto_sp6_S_contig39_11115_1) or (Ecto_sp6_S_contig3_8855_1 and Ecto_sp6_S_contig263_8068_1) or (Ecto_sp6_S_contig9_18250_1) or (Ecto_sp6_S_contig7_16045_1) or (Ecto_sp6_S_contig88_17866_1) or (Ecto_sp6_S_contig21_6532_1) or (Ecto_sp6_S_contig46_12717_1) or (Ecto_sp6_S_contig7_16045_1 and Ecto_sp6_S_contig46_12717_1) or (Ecto_sp6_S_contig20_6304_1 and Ecto_sp6_S_contig20_6305_1) or (Ecto_sp6_S_contig88_17865_1)

6. 2-Phospho-D-glycerate hydro-lyase
   2-phospho-D-glycerate ⇌ phosphoenolpyruvate + H2O  (cytosol)
   Genes: (Ecto_sp6_S_contig3_9117_1) or (Ecto_sp6_S_contig13_2699_1) or (Ecto_sp6_S_contig157_4334_1 and Ecto_sp6_S_contig237_7324_1)

7. ATP:pyruvate O2-phosphotransferase
   H+ + phosphoenolpyruvate + ADP → pyruvate + ATP  (cytosol)
   Genes: (Ecto_sp6_S_contig33_9892_1) or (Ecto_sp6_S_contig22_6929_1) or (Ecto_sp6_S_contig12_2033_1) or (Ecto_sp6_S_contig13_2702_1)

8. 6-phosphofructokinase
   ATP + β-D-fructofuranose 6-phosphate → H+ + ADP + β-D-fructofuranose 1,6-bisphosphate  (cytosol)
   Genes: (Ecto_sp6_S_contig73_16474_1) or (Ecto_sp6_S_contig143_3747_1) or (Ecto_sp6_S_contig100_752_1) or (Ecto_sp6_S_contig100_752_1 and Ecto_sp6_S_contig73_16474_1) or (Ecto_sp6_S_contig17_4889_1)

Subsystem: glycolysis IV (plant cytosol)